A KEGG organism pathway
Organism: Rhodothermus marinus SG0.5JP17-172 (Prokaryotes > Bacteria > Rhodothermota > Rhodothermus)
Genes are placed on KEGG's reference pathway by orthology. The organism may not use every step.

Reaction sequence 1:
Step 1: Pimeloyl-[acyl-carrier protein] => 8-Amino-7-oxononanoate. Pimeloyl-[acyl-carrier protein] + L-Alanine <=> 8-Amino-7-oxononanoate + Acyl-carrier protein + CO2 (R10124, EC 2.3.1.47). Catalysed by 8-amino-7-oxononanoate synthase: Rhom172_0104.
Step 2: New starting compound: Pimeloyl-CoA => 8-Amino-7-oxononanoate. Pimeloyl-CoA + L-Alanine <=> 8-Amino-7-oxononanoate + CoA + CO2 (R03210, EC 2.3.1.47). Catalysed by 8-amino-7-oxononanoate synthase: Rhom172_0104.
Step 3: 8-Amino-7-oxononanoate => 7,8-Diaminononanoate. S-Adenosyl-L-methionine + 8-Amino-7-oxononanoate <=> S-Adenosyl-4-methylthio-2-oxobutanoate + 7,8-Diaminononanoate (R03231, EC 2.6.1.62). Catalysed by adenosylmethionine---8-amino-7-oxononanoate aminotransferase: Rhom172_0102.
Step 4: 7,8-Diaminononanoate => Dethiobiotin. ATP + 7,8-Diaminononanoate + CO2 <=> ADP + Orthophosphate + Dethiobiotin (R03182, EC 6.3.3.3). Catalysed by dethiobiotin synthetase: Rhom172_0101.
Step 5: Dethiobiotin => Biotin. Dethiobiotin + Sulfur donor + 2 S-Adenosyl-L-methionine + 2 e- + 2 H+ <=> Biotin + 2 L-Methionine + 2 5'-Deoxyadenosine (R01078, EC 2.8.1.6). Catalysed by biotin synthase: Rhom172_0105.

Reaction sequence 2 (genes listed for only part of it):
Step 1: Malonyl-[acyl-carrier protein] => Malonyl-[acp] methyl ester. Reaction R09543. No gene is listed for this step.
Step 2: Malonyl-[acp] methyl ester => 3-Ketoglutaryl-[acp] methyl ester. Malonyl-[acp] methyl ester + Malonyl-[acyl-carrier protein] <=> 3-Ketoglutaryl-[acp] methyl ester + CO2 + Acyl-carrier protein (R10115, EC 2.3.1.179). Catalysed by 3-oxoacyl-[acyl-carrier-protein] synthase II: Rhom172_2559, Rhom172_2705.
Step 3: 3-Ketoglutaryl-[acp] methyl ester => 3-Hydroxyglutaryl-[acp] methyl ester. 3-Ketoglutaryl-[acp] methyl ester + NADPH + H+ <=> 3-Hydroxyglutaryl-[acp] methyl ester + NADP+ (R10116, EC 1.1.1.100). Catalysed by 3-oxoacyl-[acyl-carrier protein] reductase: Rhom172_0735, Rhom172_2066, Rhom172_2450, Rhom172_2626, Rhom172_2815.
Step 4: 3-Hydroxyglutaryl-[acp] methyl ester => Enoylglutaryl-[acp] methyl ester. Reaction R10117. No gene is listed for this step.
Step 5: Enoylglutaryl-[acp] methyl ester => Glutaryl-[acp] methyl ester. Enoylglutaryl-[acp] methyl ester + NADPH + H+ <=> Glutaryl-[acp] methyl ester + NADP+ (R10118, EC 1.3.1.10). Catalysed by enoyl-[acyl-carrier protein] reductase I: Rhom172_0384.
Step 6: Glutaryl-[acp] methyl ester => 3-Ketopimeloyl-[acp] methyl ester. Glutaryl-[acp] methyl ester + Malonyl-[acyl-carrier protein] <=> 3-Ketopimeloyl-[acp] methyl ester + CO2 + Acyl-carrier protein (R10119, EC 2.3.1.179). Catalysed by 3-oxoacyl-[acyl-carrier-protein] synthase II: Rhom172_2559, Rhom172_2705.
Step 7: 3-Ketopimeloyl-[acp] methyl ester => 3-Hydroxypimeloyl-[acp] methyl ester. 3-Ketopimeloyl-[acp] methyl ester + NADPH + H+ <=> 3-Hydroxypimeloyl-[acp] methyl ester + NADP+ (R10120, EC 1.1.1.100). Catalysed by 3-oxoacyl-[acyl-carrier protein] reductase: Rhom172_0735, Rhom172_2066, Rhom172_2450, Rhom172_2626, Rhom172_2815.
Step 8: 3-Hydroxypimeloyl-[acp] methyl ester => Enoylpimeloyl-[acp] methyl ester. Reaction R10121. No gene is listed for this step.
Step 9: Enoylpimeloyl-[acp] methyl ester => Pimeloyl-[acyl-carrier protein] methyl ester. Enoylpimeloyl-[acp] methyl ester + NADPH + H+ <=> Pimeloyl-[acyl-carrier protein] methyl ester + NADP+ (R10122, EC 1.3.1.10). Catalysed by enoyl-[acyl-carrier protein] reductase I: Rhom172_0384.
Step 10: Pimeloyl-[acyl-carrier protein] methyl ester => Pimeloyl-[acyl-carrier protein]. Reaction R09725. No gene is listed for this step.

Further reactions:
  8-Amino-7-(carboxyamino)nonanoate => Dethiobiotin. 8-Amino-7-(carboxyamino)nonanoate + ATP <=> Dethiobiotin + ADP + Orthophosphate (R12934, EC 6.3.3.3). Catalysed by dethiobiotin synthetase: Rhom172_0101.
  Biotin => Biotinyl-5'-AMP. ATP + Biotin <=> Diphosphate + Biotinyl-5'-AMP (R01074, EC 6.3.4.15). Catalysed by BirA family transcriptional regulator, biotin operon repressor / biotin---[acetyl-CoA-carboxylase] ligase: Rhom172_0106.
  Biotinyl-5'-AMP => Holo-[carboxylase]. Biotinyl-5'-AMP + Apo-[carboxylase] <=> AMP + Holo-[carboxylase] (R05145, EC 6.3.4.15). Catalysed by BirA family transcriptional regulator, biotin operon repressor / biotin---[acetyl-CoA-carboxylase] ligase: Rhom172_0106.

Other genes on the map:
  Rhom172_0443: Glycine C-acetyltransferase [K00654; EC 2.3.1.50]

Name of this pathway: Biotin metabolism - Rhodothermus marinus SG0.5JP17-172
KEGG pathway rmg00780
Class: Metabolism > Metabolism of cofactors and vitamins

Biotin (vitamin H or vitamin B7) is the essential cofactor of biotin-dependent carboxylases, such as pyruvate carboxylase and acetyl-CoA carboxylase. Mammals cannot synthesize biotin, while in bacteria, fungi, and plants it is synthesized from pimelate thioester through different pathways. In E. coli and many organisms, pimelate thioester is derived from malonyl-ACP. The pathway starts with the methylation to malonyl-ACP methyl ester, followed by the fatty acid chain elongation cycle to form pimeloyl-ACP methyl ester, which is then demethylated to form pimeloyl-ACP. Pimeloyl-ACP is converted to biotin through the final four steps in the biotin bicyclic ring assembly, which are conserved among biotin-producing organisms. In B. subtilis, biotin is derived from pimeloyl-ACP formed by oxidative cleavage of long-chain acyl-ACPs. Some bacteria synthesize biotin from pimeloyl-CoA derived from pimelate. Biotin is covalently attached to biotin-dependent carboxylase by biotin protein ligase, also known as holocarboxylase synthase in mammals, to form an active holocarboxylase. After degradation of the biotinylated carboxylase into biocytin, it is further degraded by biotinidase to release free biotin, which is recycled in holocarboxylase synthesis. Biotin is catabolized by beta-oxidation of the valeric acid side chain or oxidation of sulfur in the heterocyclic ring.

Modules complete in this genome:
  Biotin biosynthesis, pimeloyl-ACP/CoA => biotin (M00123)
